Pentose and glucuronate interconversions in Enterococcus faecalis A 2 1
Subsystem of AGORA2 Enterococcus faecalis A 2 1, a genome-scale metabolic model of Enterococcus faecalis A 2 1, version 2.01. It holds 6 reactions and 8 genes.

reaction | equation | compartment | EC | gene rule | PMID
L-arabinitol:NADP oxidoreductase | L-arabinitol + NADP+ ⇌ L-arabinose + H+ + NADPH | cytosol | 1.1.1.21 | WUC_RS09070 or WUC_RS06285 | -
D-mannonate hydrolyase | D-Mannonate → 2-Dehydro-3-deoxy-D-gluconate + H2O | cytosol | 4.2.1.8 | WUC_RS17510 | -
2-dehydro-3-deoxygluconokinase | 2-Dehydro-3-deoxy-D-gluconate + ATP → 2-Dehydro-3-deoxy-D-gluconate 6-phosphate + ADP + H+ | cytosol | 2.7.1.178, 2.7.1.45 | WUC_RS05530 | -
L-ribulose-5-phosphate 3-epimerase | L-Ribulose 5-phosphate ⇌ L-Xylulose 5-phosphate | cytosol | 5.1.3.22, 5.-.-.- | 1169245.3.1386_38.peg or 1169245.3.2738_38.peg | -
L-ribulose-phosphate 4-epimerase | L-Ribulose 5-phosphate ⇌ D-xylulose 5-phosphate(2-) | cytosol | 5.1.3.4 | WUC_RS09040 | -
Rhamnulokinase | ATP + L-xylulose ⇌ ADP + H+ + L-Xylulose 1-phosphate | cytosol | 2.7.1.5 | WUC_RS05570 | -